One subsystem of AGORA2 Streptococcus sanguinis SK115, a genome-scale metabolic model of Streptococcus sanguinis SK115, version 2.01: 22 reactions and 40 genes.

reaction | equation | compartment | EC | gene rule | PMID
acetate kinase | Acetate + ATP <-> Acetyl phosphate + ADP | cytosol | 2.7.2.1 | DQM63_RS10520 [WP_002901705.1] or WP_002907131.1 or HMPREF9382_RS03475 | -
phosphotransacetylase | Acetyl-CoA + phosphate <-> Acetyl phosphate + CoA | cytosol | 2.3.1.8 | HMPREF9382_RS07995 or pta [WP_002900314.1] | -
(R)-Acetoin racemase | (R)-Acetoin <-> (S)-Acetoin | cytosol | - | rpe [WP_002893879.1] or HMPREF9382_RS01365 | -
alcohol dehydrogenase (glycerol) | D-Glyceraldehyde + H+ + NADH <-> Glycerol + NAD+ | cytosol | 1.1.1.1 | HMPREF9382_RS06765 or HMPREF9382_RS02235 or WP_002898647.1 or HMPREF9382_RS04895 or HMPREF9382_RS00425 or WP_002907143.1 | -
2-Hydroxyethylenedicarboxylate hydro-lyase | enol-Oxaloacetate <-> Acetylenedicarboxylate + H2O | cytosol | - | WP_002907146.1 | -
acetylenedicarboxylate carboxy-lyase (pyruvate-forming) | Acetylenedicarboxylate + H2O + H+ <-> CO2 + Pyruvate | cytosol | - | WP_002907146.1 | -
2-aceto-2-hydroxybutanoate synthase | 2-Oxobutanoate + H+ + Pyruvate -> (S)-2-Aceto-2-hydroxybutanoate + CO2 | cytosol | 2.2.1.6 | WP_002908061.1 | -
pyruvate formate lyase | CoA + Pyruvate -> Acetyl-CoA + Formate | cytosol | 2.3.1.54 | (HMPREF9382_RS03860 or HMPREF9382_RS04080) or (HMPREF9382_RS10640 or HMPREF9382_RS03825) | -
acetaldehyde dehydrogenase (acetylating) | Acetaldehyde + CoA + NAD+ <-> Acetyl-CoA + H+ + NADH | cytosol | 1.2.1.10 | WP_002896375.1 or (HMPREF9382_RS02235 or HMPREF9382_RS04940) | -
Acetyl-CoA:carbon-dioxide ligase (ADP-forming) | Acetyl-CoA + Carboxybiotin-carboxyl-carrier protein -> Holocarboxylase (biotin covalent bound to Lys residue of apoC) + Malonyl-CoA | cytosol | 6.4.1.2 | HMPREF9382_RS00485 and HMPREF9382_RS00490 | -
pyruvate oxidase | H+ + O2 + phosphate + Pyruvate -> Acetyl phosphate + CO2 + Hydrogen peroxide | cytosol | 1.2.3.3 | HMPREF9382_RS04285 or WP_002907270.1 | -
Lactaldehyde Dehydrogenase | H2O + (S)-lactaldehyde + NAD+ -> 2 H+ + L-lactate + NADH | cytosol | 1.2.1.22 | HMPREF9382_RS01220 | -
S lactate acetaldehyde lyase formate forming | L-lactate -> Acetaldehyde + Formate | cytosol | - | HMPREF9382_RS07250 | -
L-Lactate dehydrogenase, irreversible | 2 Ferricytochrome c + L-lactate -> 2 Ferrocytochrome C + 2 H+ + Pyruvate | cytosol | - | DQM63_RS05915 [WP_002895436.1] or HMPREF9382_RS08065 | -
L-Lactate dehydrogenase (ubiquinone) | L-lactate + Ubiquinone-8 -> Pyruvate + Ubiquinol-8 | cytosol | 1.1.2.3 | DQM63_RS05915 [WP_002895436.1] or HMPREF9382_RS08065 | -
L-Lactate dehydrogenase (menaquinone) | L-lactate + Menaquinone 8 -> Menaquinol 8 + Pyruvate | cytosol | 1.1.2.3 | HMPREF9382_RS08065 or DQM63_RS05915 [WP_002895436.1] | -
Lactaldehyde reductase (glycolaldehyde) | glycolaldehyde + H+ + NADH <-> 1,2-Ethanediol + NAD+ | cytosol | - | WP_002907953.1 | -
phosphoenolpyruvate carboxylase, reversible | H+ + Oxaloacetate + phosphate <-> CO2 + H2O + Phosphoenolpyruvate | cytosol | 4.1.1.31 | HMPREF9382_RS09610 or WP_002906134.1 | -
Dihydroxyacetone phosphotransferase | glycerone + Phosphoenolpyruvate -> Dihydroxyacetone phosphate + Pyruvate | cytosol | 2.7.1.121 | HMPREF9382_RS02310 or HMPREF9382_RS02310 or HMPREF9382_RS02315 or HMPREF9382_RS02320 | -
Pyrophosphate:acetate phosphotransferase | Acetate + Diphosphate -> Acetyl phosphate + phosphate | cytosol | - | HMPREF9382_RS05905 or WP_002906975.1 | -
Hydroxyacylglutathione Hydrolase | H2O + (R)-S-lactoylglutathionate(1-) -> Reduced glutathione + H+ + D-lactate | cytosol | 3.1.2.6 | HMPREF9382_RS06565 | -
Lactoylglutathione Lyase | Reduced glutathione + methylglyoxal -> (R)-S-lactoylglutathionate(1-) | cytosol | 4.4.1.5 | HMPREF9382_RS06930 or gloA [WP_002895748.1] | -

Genes: WP_002896375.1, HMPREF9382_RS02235, HMPREF9382_RS04940, HMPREF9382_RS00485, HMPREF9382_RS00490, WP_002908061.1, DQM63_RS10520, WP_002907131.1, HMPREF9382_RS03475, WP_002907146.1, rpe, HMPREF9382_RS01365, HMPREF9382_RS06765, WP_002898647.1, HMPREF9382_RS04895, HMPREF9382_RS00425, WP_002907143.1, HMPREF9382_RS02310, HMPREF9382_RS02315, HMPREF9382_RS02320, HMPREF9382_RS06565, HMPREF9382_RS07250, HMPREF9382_RS01220, WP_002907953.1, HMPREF9382_RS06930, gloA, DQM63_RS05915, HMPREF9382_RS08065, HMPREF9382_RS03860, HMPREF9382_RS04080, HMPREF9382_RS10640, HMPREF9382_RS03825, HMPREF9382_RS09610, WP_002906134.1, HMPREF9382_RS05905, WP_002906975.1, HMPREF9382_RS07995, pta, HMPREF9382_RS04285, WP_002907270.1

Subsystem: Pyruvate metabolism